One subsystem of Dyadobacter_sp_SG02 (AuReMe/HoloInteract), a genome-scale metabolic model of Dyadobacter sp. SG02: 3 reactions and 2 genes.

1. hexitol phosphatase HxpB
   H2O + 2-deoxy-D-glucose 6-phosphate → 2-deoxy-D-glucose + phosphate  (cytosol)
   Genes: BMW93_RS03275

2. RXN-18513
   2-deoxy-D-glucono-1,5-lactone + H2O → 2-deoxy-D-gluconate + H+  (cytosol)

3. 2-deoxy-D-gluconate 3-dehydrogenase
   2-deoxy-D-gluconate + NAD+ → 3-dehydro-2-deoxy-D-gluconate + NADH + H+  (cytosol)
   Genes: BMW93_RS09320

Genes: BMW93_RS03275, BMW93_RS09320

Subsystem: 2-deoxy-D-glucose 6-phosphate degradation